Enterobacter-Hormaechei (paromita98/RECONSTRUCTION-OF-GENOME-SCALE-METABOLIC-MODEL): mono-trans, poly-cis decaprenyl phosphate biosynthesis
Organism: Enterobacter hormaechei
5 reactions and 1 gene.

- Isopentenyldiphosphate ⇌ DMAPP in the cytosol. Isopentenyl-diphosphate delta3-delta2-isomerase (EC 5.3.3.2), encoded by NZ_CP035385_1_3826138_3826665.
- Isopentenyldiphosphate + DMAPP ⇌ PPi + H+ + Geranyldiphosphate in the cytosol. Dimethylallyl-diphosphate:isopentenyl-diphosphate (EC 2.5.1.1), no gene assigned.
- H+ + Isopentenyldiphosphate + Geranyldiphosphate → PPi + (2Z,6E)-Farnesyl diphosphate in the cytosol. Z-farnesyl diphosphate synthase (EC 2.5.1.68), no gene assigned.
- 7 Isopentenyldiphosphate + (2Z,6E)-Farnesyl diphosphate → 7 PPi + 9 H+ + (2Z,6Z,10Z,14Z,18Z,22Z,26Z,30Z,34E)-Decaprenyl diphosphate in the cytosol. (2Z,6E)-farnesyl-diphosphate:isopentenyl-diphosphate farnesylcistransferase (adding 7 isopentenyl units) (EC 2.5.1.86), no gene assigned.
- Isopentenyl phosphate ⇌ DMAP in the cytosol. Isopentenyl phosphate isomerase (EC 5.3.3.2), encoded by NZ_CP035385_1_3826138_3826665.